Sinorhizobium_meliloti_1021_SEED_model (Unsaif/metabolic_modelling_advancements): Histidine metabolism
Organism: Sinorhizobium meliloti 1021
16 reactions and 25 genes.
The model file names no subsystems; reactions are grouped by the subsystem or pathway that their identifiers have in BiGG, VMH, KEGG or MetaCyc, so a group may be only a fragment of its pathway.

1. Imidazole acetaldehyde:NAD+ oxidoreductase (rxn02853_c0), EC 1.2.1.3
   Imidazole acetaldehyde + H2O + NAD -> 2 H+ + NADH + 4-Imidazoleacetate  (cytosol_0)
   Genes: sma0796 or sma0220

2. 4-imidazolone-5-propanoate amidohydrolase (rxn01642_c0), EC 3.5.2.7
   H2O + 4-Imidazolone-5-propanoate -> N-Formimino-L-glutamate  (cytosol_0)
   Genes: smb21166

3. N-Formimino-L-glutamate iminohydrolase (rxn01640_c0), EC 3.5.3.13
   N-Formimino-L-glutamate + H2O <-> NH3 + N-Formyl-L-glutamate  (cytosol_0)
   Genes: smc00673

4. N-Formyl-L-glutamate amidohydrolase (rxn00375_c0), EC 3.5.1.68
   H2O + N-Formyl-L-glutamate <-> L-Glutamate + Formate  (cytosol_0)
   Genes: smb21164

5. 5-Amino-2-oxopentanoate:2-oxoglutarate aminotransferase (rxn02320_c0), EC 2.6.1.9
   L-histidinol-phosphate + 2-Oxoglutarate <-> imidazole acetol-phosphate + L-Glutamate  (cytosol_0)
   Genes: smc03885 and (smc02393 or smc00710 or sma0387)

6. 4,5-Dihydro-4-oxo-5-imidazolepropanoate hydro-lyase (rxn02085_c0), EC 4.2.1.49
   4-Imidazolone-5-propanoate <-> H2O + Urocanate  (cytosol_0)
   Genes: smb21163

7. 1-(5-Phospho-D-ribosyl)-ATP:pyrophosphate phosphoribosyl-transferase (rxn00789_c0), EC 2.4.2.17
   ATP + PRPP -> PPi + Phosphoribosyl-ATP  (cytosol_0)
   Genes: smc00917 and smc00918

8. Phosphoribosyl-ATP pyrophosphohydrolase (rxn02834_c0), EC 3.6.1.31
   H2O + Phosphoribosyl-ATP -> Phosphoribosyl-AMP + PPi  (cytosol_0)
   Genes: smc02568 and smc01004

9. 1-(5-phospho-D-ribosyl)-AMP 1,6-hydrolase (rxn02835_c0), EC 3.5.4.19
   H2O + Phosphoribosyl-AMP <-> phosphoribosylformiminoaicar-phosphate  (cytosol_0)
   Genes: smc02568 and smc01004

10. N-(5'-Phospho-D-ribosylformimino)-5-amino-1- (rxn03175_c0), EC 5.3.1.16
   phosphoribosylformiminoaicar-phosphate <-> phosphoribulosylformimino-AICAR-phosphate  (cytosol_0)
   Genes: smc02570

11. Imidazole-glycerol-3-phosphate synthase (rxn03135_c0), EC 2.4.2.-, 4.1.3.-, 4.3.2.10
   phosphoribulosylformimino-AICAR-phosphate + L-Glutamine -> H+ + AICAR + L-Glutamate + D-erythro-imidazol-glycerol-phosphate  (cytosol_0)
   Genes: smc02569 and smc02572

12. D-erythro-1-(Imidazol-4-yl)glycerol 3-phosphate hydro-lyase (rxn02473_c0), EC 4.2.1.19
   D-erythro-imidazol-glycerol-phosphate -> imidazole acetol-phosphate + H2O  (cytosol_0)
   Genes: smc02574

13. L-Histidinol-phosphate phosphohydrolase (rxn02160_c0), EC 3.1.3.15
   H2O + L-histidinol-phosphate -> L-Histidinol + H+ + Phosphate  (cytosol_0)
   Genes: sma0483 or smc04042

14. L-Histidinol:NAD+ oxidoreductase (rxn02159_c0), EC 1.1.1.23
   L-Histidinol + NAD <-> L-Histidinal + H+ + NADH  (cytosol_0)
   Genes: sma0398 or smc02307

15. L-Histidinal:NAD+ oxidoreductase (rxn00863_c0), EC 1.1.1.23
   L-Histidinal + H2O + NAD -> 2 H+ + L-Histidine + NADH  (cytosol_0)
   Genes: sma0398 or smc02307

16. L-Histidine ammonia-lyase (rxn00867_c0), EC 4.3.1.3
   L-Histidine -> NH3 + Urocanate  (cytosol_0)
   Genes: smb21165 or smc00669 or sma0306